KBase model GCF_000164695.2: Folate biosynthesis
Organism: Rothia dentocariosa ATCC 17931
15 reactions and 9 genes.
The model file names no subsystems; reactions are grouped by the subsystem or pathway that their identifiers have in BiGG, VMH, KEGG or MetaCyc, so a group may be only a fragment of its pathway.

reaction | equation | compartment | EC | gene rule | PMID
5,6,7,8-tetrahydrobiopterin:NAD+ oxidoreductase | NADH + H+ + Dihydrobiopterin ⇌ NAD + Tetrahydrobiopterin | cytosol | 1.5.1.34, 1.6.99.7 | HMPREF0733_RS03630 | -
5,6,7,8-tetrahydrobiopterin:NADP+ oxidoreductase | NADPH + H+ + Dihydrobiopterin ⇌ NADP + Tetrahydrobiopterin | cytosol | 1.5.1.34 | HMPREF0733_RS03630 | -
chorismate:L-glutamine aminotransferase | L-Glutamine + Chorismate ⇌ L-Glutamate + ADC | cytosol | 2.6.1.85 | (HMPREF0733_RS04495 and HMPREF0733_RS03805) or HMPREF0733_RS04495 or HMPREF0733_RS03805 | -
7,8-dihydropteroate:L-glutamate ligase (ADP-forming) | ATP + L-Glutamate + Dihydropteroate → ADP + Phosphate + H+ + Dihydrofolate | cytosol | 6.3.2.12, 6.3.2.17 | HMPREF0733_RS09955 | -
Tetrahydrofolate:L-glutamate gamma-ligase (ADP-forming) | ATP + L-Glutamate + Tetrahydrofolate → ADP + Phosphate + H+ + THF-L-glutamate | cytosol | 6.3.2.17 | HMPREF0733_RS09955 | -
4-amino-4-deoxychorismate pyruvate-lyase | ADC → Pyruvate + H+ + ABEE | cytosol | 4.1.3.38 | HMPREF0733_RS06245 | -
2-amino-4-hydroxy-6-hydroxymethyl-7,8-dihydropteridine-diphosphate:4-aminobenzoate 2-amino-4-hydroxydihydropteridine-6-methenyltransferase | ABEE + 2-Amino-4-hydroxy-6-hydroxymethyl-7-8-dihydropteridinediphosphate → PPi + H+ + Dihydropteroate | cytosol | 2.5.1.15 | folP [HMPREF0733_RS03390] | -
2-amino-4-hydroxy-6-hydroxymethyl-7,8-dihydropteridine:4-aminobenzoate 2-amino-4-hydroxydihydropteridine-6-methenyltransferase | ABEE + 6-hydroxymethyl dihydropterin ⇌ H2O + Dihydropteroate | cytosol | 2.5.1.15 | folP [HMPREF0733_RS03390] | -
GTP 8,9-hydrolase | H2O + GTP → Formamidopyrimidine nucleoside triphosphate | cytosol | 3.5.4.16 | folE [HMPREF0733_RS03405] | -
formamidopyrimidine nucleoside triphosphate amidohydrolase | H2O + Formamidopyrimidine nucleoside triphosphate ⇌ Formate + H+ + 2,5-Diaminopyrimidine nucleoside triphosphate | cytosol | 3.5.4.16 | folE [HMPREF0733_RS03405] | -
2,5-Diaminopyrimidine nucleoside triphosphate mutase | 2,5-Diaminopyrimidine nucleoside triphosphate ⇌ 2,5-Diamino-6-(5'-triphosphoryl-3',4'-trihydroxy-2'-oxopentyl)- amino-4-oxopyrimidine | cytosol | 3.5.4.16 | folE [HMPREF0733_RS03405] | -
2-Amino-4-hydroxy-6-(erythro-1,2,3-trihydroxypropyl) dihydropteridine triphosphate hydrolase | 2,5-Diamino-6-(5'-triphosphoryl-3',4'-trihydroxy-2'-oxopentyl)- amino-4-oxopyrimidine → H2O + 7,8-Dihydroneopterin 3'-triphosphate | cytosol | 3.5.4.16 | folE [HMPREF0733_RS03405] | -
2-Amino-4-hydroxy-6-(erythro-1,2,3-trihydroxypropyl) dihydropteridine triphosphate phosphohydrolase (alkaline optimum) | 3 H2O + 7,8-Dihydroneopterin 3'-triphosphate → 3 Phosphate + 3 H+ + Dihydroneopterin | cytosol | 3.1.3.1 | - | -
2-amino-4-hydroxy-6-(D-erythro-1,2,3-trihydroxypropyl)-7,8-dihydropteridine glycolaldehyde-lyase | Dihydroneopterin ⇌ Glycolaldehyde + 6-hydroxymethyl dihydropterin | cytosol | 4.1.2.25 | folB [HMPREF0733_RS03385] | -
ATP:2-amino-4-hydroxy-6-hydroxymethyl-7,8-dihydropteridine 6'-pyrophosphotransferase | ATP + 6-hydroxymethyl dihydropterin ⇌ AMP + H+ + 2-Amino-4-hydroxy-6-hydroxymethyl-7-8-dihydropteridinediphosphate | cytosol | 2.7.6.3 | folK [HMPREF0733_RS03380] | -